Pathway: Taurine and hypotaurine metabolism - Salmonella bongori serovar 48:z41:--
KEGG pathway sbv00430
Organism: Salmonella bongori serovar 48:z41:-- (Prokaryotes > Bacteria > Enterobacteria > Salmonella)
Derived from the reference map by orthology, which does not show that the pathway is active here.
Class: Metabolism > Metabolism of other amino acids

Phosphate acetyltransferase-acetate kinase pathway, acetyl-CoA => acetate (module M00579, complete in this genome)
1) Acetyl-CoA <=> Acetyl phosphate. Acetyl-CoA + Orthophosphate <=> CoA + Acetyl phosphate (R00230, EC 2.3.1.8). Catalysed by phosphate acetyltransferase: N643_10395.
2) Acetyl phosphate <=> Acetate. ATP + Acetate <=> ADP + Acetyl phosphate (R00315, EC 2.7.2.1). Catalysed by acetate kinase: N643_10390.

Further reactions
- Taurine => 5-L-Glutamyl-taurine. (5-L-Glutamyl)-peptide + Taurine <=> Peptide + 5-L-Glutamyl-taurine (R01687, EC 2.3.2.2). Catalysed by gamma-glutamyltranspeptidase / glutathione hydrolase: ggt (N643_15625).

Modules complete in this genome
- Phosphate acetyltransferase-acetate kinase pathway, acetyl-CoA => acetate (M00579)
